Pathway: Amino sugar and nucleotide sugar metabolism - Bifidobacterium adolescentis JCM 19861
KEGG pathway bfj00520
Organism: Bifidobacterium adolescentis JCM 19861 (Prokaryotes > Bacteria > Actinomycetota > Bifidobacterium)
Derived from the reference map by orthology, which does not show that the pathway is active here.
Class: Metabolism > Glycan biosynthesis and metabolism

## UDP-MurNAc biosynthesis, Fru-6P => UDP-MurNAc (module M00995, complete in this genome)
Step 1: D-Fructose 6-phosphate => D-Glucosamine 6-phosphate. L-Glutamine + D-Fructose 6-phosphate <=> L-Glutamate + D-Glucosamine 6-phosphate (R00768, EC 2.6.1.16). Catalysed by glutamine---fructose-6-phosphate transaminase (isomerizing): glmS (B19861_04590).
Step 2: D-Glucosamine 6-phosphate <=> alpha-D-Glucosamine 1-phosphate. alpha-D-Glucosamine 1-phosphate <=> D-Glucosamine 6-phosphate (R02060, EC 5.4.2.10). Catalysed by phosphoglucosamine mutase: glmM (B19861_15390).
Step 3: alpha-D-Glucosamine 1-phosphate => N-Acetyl-alpha-D-glucosamine 1-phosphate. Acetyl-CoA + alpha-D-Glucosamine 1-phosphate <=> CoA + N-Acetyl-alpha-D-glucosamine 1-phosphate (R05332, EC 2.3.1.157). Catalysed by bifunctional UDP-N-acetylglucosamine pyrophosphorylase / glucosamine-1-phosphate N-acetyltransferase: glmU (B19861_10540).
Step 4: N-Acetyl-alpha-D-glucosamine 1-phosphate => UDP-N-acetyl-alpha-D-glucosamine. UTP + N-Acetyl-alpha-D-glucosamine 1-phosphate <=> Diphosphate + UDP-N-acetyl-alpha-D-glucosamine (R00416, EC 2.7.7.23). Catalysed by bifunctional UDP-N-acetylglucosamine pyrophosphorylase / glucosamine-1-phosphate N-acetyltransferase: glmU.
Step 5: UDP-N-acetyl-alpha-D-glucosamine => UDP-N-acetyl-3-(1-carboxyvinyl)-D-glucosamine. Phosphoenolpyruvate + UDP-N-acetyl-alpha-D-glucosamine <=> UDP-N-acetyl-3-(1-carboxyvinyl)-D-glucosamine + Orthophosphate (R00660, EC 2.5.1.7). Catalysed by UDP-N-acetylglucosamine 1-carboxyvinyltransferase: murA (B19861_01760).
Step 6: UDP-N-acetyl-3-(1-carboxyvinyl)-D-glucosamine => UDP-N-acetylmuramate. UDP-N-acetylmuramate + NAD+ <=> UDP-N-acetyl-3-(1-carboxyvinyl)-D-glucosamine + NADH + H+ (R03191, EC 1.3.1.98). Catalysed by UDP-N-acetylmuramate dehydrogenase: B19861_02940. Alternatively: UDP-N-acetylmuramate + NADP+ <=> UDP-N-acetyl-3-(1-carboxyvinyl)-D-glucosamine + NADPH + H+ (R03192, EC 1.3.1.98). Catalysed by UDP-N-acetylmuramate dehydrogenase: B19861_02940.

## UDP-Glc biosynthesis, Glc => UDP-Glc (module M00549, complete in this genome)
Step 1: alpha-D-Glucose => alpha-D-Glucose 6-phosphate. Polyphosphate + alpha-D-Glucose <=> Polyphosphate + alpha-D-Glucose 6-phosphate (R02189, EC 2.7.1.63). Catalysed by polyphosphate glucokinase: B19861_11430.
Step 2: alpha-D-Glucose 6-phosphate <=> D-Glucose 1-phosphate. D-Glucose 1-phosphate <=> alpha-D-Glucose 6-phosphate (R00959, EC 5.4.2.2). Catalysed by phosphoglucomutase: pgm (B19861_03600).
Step 3: D-Glucose 1-phosphate <=> UDP-glucose. UTP + D-Glucose 1-phosphate <=> Diphosphate + UDP-glucose (R00289, EC 2.7.7.9). Catalysed by UTP--glucose-1-phosphate uridylyltransferase: B19861_08980.

## UDP-Gal biosynthesis, Gal => UDP-Gal (module M00554, complete in this genome)
Step 1: alpha-D-Galactose => alpha-D-Galactose 1-phosphate. ATP + alpha-D-Galactose <=> ADP + alpha-D-Galactose 1-phosphate (R01092, EC 2.7.1.6). Catalysed by galactokinase: galK (B19861_15760).
Step 2: alpha-D-Galactose 1-phosphate <=> UDP-alpha-D-galactose. UDP-glucose + alpha-D-Galactose 1-phosphate <=> D-Glucose 1-phosphate + UDP-alpha-D-galactose (R00955, EC 2.7.7.12). Catalysed by UDPglucose--hexose-1-phosphate uridylyltransferase: galT (B19861_15770).

## UDP-Galf biosynthesis, UDP-Glc => UDP-Galf (module M01004, complete in this genome)
Step 1: UDP-glucose <=> UDP-alpha-D-galactose (R00291, EC 5.1.3.2). Catalysed by UDP-glucose 4-epimerase: galE (B19861_03860).
Step 2: UDP-alpha-D-galactose <=> UDP-alpha-D-galactofuranose (R00505, EC 5.4.99.9). Catalysed by UDP-galactopyranose mutase: glf (B19861_01510).

## Further reactions
- UDP-glucose => UDP-glucuronate. UDP-glucose + H2O + 2 NAD+ <=> UDP-glucuronate + 2 NADH + 2 H+ (R00286, EC 1.1.1.22). Catalysed by UDPglucose 6-dehydrogenase: B19861_16250, B19861_17210.
- Chitobiose => N-Acetyl-D-glucosamine. Chitobiose + H2O <=> 2 N-Acetyl-D-glucosamine (R00022, EC 3.2.1.52). Catalysed by beta-N-acetylhexosaminidase: B19861_06460.
- alpha-D-Glucose 6-phosphate <=> beta-D-Fructose 6-phosphate (R02740, EC 5.3.1.9). Catalysed by glucose-6-phosphate isomerase: pgi (B19861_02300).
- alpha-D-Glucose 6-phosphate <=> D-Fructose 6-phosphate (R13199, EC 5.3.1.9). Catalysed by glucose-6-phosphate isomerase: pgi.
- D-Glucose 1-phosphate <=> ADP-glucose. ATP + D-Glucose 1-phosphate <=> Diphosphate + ADP-glucose (R00948, EC 2.7.7.27). Catalysed by glucose-1-phosphate adenylyltransferase: glgC (B19861_07940).
- D-Glucose 1-phosphate => dTDP-glucose. dTTP + D-Glucose 1-phosphate <=> Diphosphate + dTDP-glucose (R02328, EC 2.7.7.24). Catalysed by glucose-1-phosphate thymidylyltransferase: rfbA_1 (B19861_16150), rfbA_2 (B19861_17340).
- 1,4-beta-D-Xylan => D-Xylose. D-Xylose + 1,4-beta-D-Xylan <=> 1,4-beta-D-Xylan + H2O (R01433, EC 3.2.1.37). Catalysed by xylan 1,4-beta-xylosidase: B19861_04080, B19861_04130, B19861_15040.
- UDP-L-arabinose <=> UDP-L-arabinofuranose (R09009, EC 5.4.99.9). Catalysed by UDP-galactopyranose mutase: glf.
- D-Fructose => D-Fructose 6-phosphate. ATP + D-Fructose <=> ADP + D-Fructose 6-phosphate (R00760, EC 2.7.1.4). Catalysed by fructokinase: B19861_13180.

## Modules complete in this genome
- UDP-Glc biosynthesis, Glc => UDP-Glc (M00549)
- UDP-Gal biosynthesis, Gal => UDP-Gal (M00554)
- UDP-GlcNAc biosynthesis, prokaryotes, Fru-6P => UDP-GlcNAc (M00909)
- UDP-MurNAc biosynthesis, Fru-6P => UDP-MurNAc (M00995)
- UDP-Galf biosynthesis, UDP-Glc => UDP-Galf (M01004)
